Path2Models BMID000000140897: Reactions with no subsystem
Organism: Staphylococcus aureus subsp. aureus USA300_FPR3757
21 reactions and 41 genes.

1. succinate:acceptor oxidoreductase, EC 1.3.99.1
   AH2 + fumarate(2-) <=> succinate(2-) + an oxidized electron acceptor  (intracellular)
   Genes: SAUSA300_1046 or SAUSA300_1047 or SAUSA300_1048

2. R02508, EC 2.5.1.48
   H(+) + succinate(2-) + cystathionine <=> L-cysteine zwitterion + O-succinyl-L-homoserinate(1-)  (intracellular)
   Genes: SAUSA300_0360 or SAUSA300_0434

3. O3-acetyl-L-serine:thiosulfate 2-amino-2-carboxyethyltransferase (reducing, L-cysteine-forming), EC 2.5.1.47, 2.5.1.49, 4.2.99.8
   H(+) + thioredoxin + trioxidosulfanidosulfate(1-) + O-acetyl-L-serine zwitterion <=> thioredoxin disulfide + acetate + L-cysteine zwitterion + HSO(3)(-)  (intracellular)
   Genes: SAUSA300_0118 or SAUSA300_0433 or SAUSA300_0491

4. citrate oxaloacetate-lyase (forming acetate from the pro-S carboxymethyl group of citrate), EC 4.1.3.6
   citrate <=> acetate + oxaloacetate  (intracellular)
   Genes: SAUSA300_1641

5. 2-Propyn-1-al:NAD+ oxidoreductase, EC 1.2.1.3
   H2O + prop-2-ynal + NAD(+) <=> 2 H(+) + NADH(2-) + propynoate  (intracellular)
   Genes: SAUSA300_0170 or SAUSA300_1901 or SAUSA300_2076

6. pyruvate:NAD+ 2-oxidoreductase (CoA-acetylating), EC 1.2.1.-, 1.2.1.51, 1.2.4.1, 1.8.1.4, 2.3.1.12
   CoA + pyruvate + NAD(+) <=> NADH(2-) + CO(2) + acetyl-CoA(4-)  (intracellular)
   Genes: SAUSA300_0220 or SAUSA300_0993 or SAUSA300_0994 or SAUSA300_0995 or SAUSA300_0996 or SAUSA300_1467

7. Acetyl-CoA:carbon-dioxide ligase (ADP-forming), EC 6.4.1.2
   acetyl-CoA(4-) + Carboxybiotin-carboxyl-carrier protein <=> malonyl-CoA(5-) + Holo-[carboxylase]  (intracellular)
   Genes: SAUSA300_1475 or SAUSA300_1476 or SAUSA300_1563 or SAUSA300_1564 or SAUSA300_1646 or SAUSA300_1647

8. biotin-carboxyl-carrier-protein:carbon-dioxide ligase (ADP-forming), EC 6.3.4.14
   ATP + bicarbonate + Holo-[carboxylase] <=> Carboxybiotin-carboxyl-carrier protein + ADP + phosphate  (intracellular)
   Genes: SAUSA300_1475 or SAUSA300_1563 or SAUSA300_1476 or SAUSA300_1564 or SAUSA300_1646 or SAUSA300_1647

9. 3-methyl-2-oxobutanoate:[dihydrolipoyllysine-residue (2-methylpropanoyl)transferase] lipoyllysine 2-oxidoreductase (decarboxylating, acceptor-2-methylpropanoylating), EC 1.2.4.4
   H(+) + 3-methyl-2-oxobutanoate + Enzyme N6-(lipoyl)lysine <=> CO(2) + [Dihydrolipoyllysine-residue (2-methylpropanoyl)transferase] S-(2-methylpropanoyl)dihydrolipoyllysine  (intracellular)
   Genes: SAUSA300_1465 or SAUSA300_1466

10. (S)-3-Methyl-2-oxopentanoate:[dihydrolipoyllysine-residue (2-methylpropanoyl)transferase] lipoyllysine 2-oxidoreductase (decarboxylating, acceptor-2-methylpropanoylating), EC 1.2.4.4
   H(+) + (S)-3-methyl-2-oxovalerate + Enzyme N6-(lipoyl)lysine <=> CO(2) + [Dihydrolipoyllysine-residue (2-methylpropanoyl)transferase] S-(2-methylbutanoyl)dihydrolipoyllysine  (intracellular)
   Genes: SAUSA300_1465 or SAUSA300_1466

11. 4-methyl-2-oxopentanoate:[dihydrolipoyllysine-residue (2-methylpropanoyl)transferase] lipoyllysine 2-oxidoreductase (decarboxylating, acceptor-2-methylpropanoylating), EC 1.2.4.4
   H(+) + 4-methyl-2-oxopentanoate + Enzyme N6-(lipoyl)lysine <=> CO(2) + [Dihydrolipoyllysine-residue (2-methylpropanoyl)transferase] S-(3-methylbutanoyl)dihydrolipoyllysine  (intracellular)
   Genes: SAUSA300_1465 or SAUSA300_1466

12. 2-Oxoglutarate dehydrogenase complex, EC 1.2.1.52, 1.2.4.2, 1.8.1.4, 2.3.1.61
   CoA + 2-oxoglutarate + NAD(+) <=> NADH(2-) + CO(2) + succinyl-CoA(5-)  (intracellular)
   Genes: SAUSA300_0996 or SAUSA300_1182 or SAUSA300_1183 or SAUSA300_1305 or SAUSA300_1306 or SAUSA300_1467

13. 2-oxoglutarate:[dihydrolipoyllysine-residue succinyltransferase]-lipoyllysine 2-oxidoreductase (decarboxylating, acceptor-succinylating), EC 1.2.4.2
   2 H(+) + 2-oxoglutarate + Enzyme N6-(lipoyl)lysine <=> CO(2) + [Dihydrolipoyllysine-residue succinyltransferase] S-succinyldihydrolipoyllysine  (intracellular)
   Genes: SAUSA300_0996 or SAUSA300_1182 or SAUSA300_1183 or SAUSA300_1305 or SAUSA300_1306 or SAUSA300_1467

14. R09094
   H(+) + formate <=> CO(2) + H2  (intracellular)
   Genes: SAUSA300_0179 or SAUSA300_2258

15. RXN-13158.c, EC 1.1.1.85
   NAD(+) + (2R,3S)-3-isopropylmalate(2-) <=> NADH(2-) + CO(2) + 4-methyl-2-oxopentanoate  (intracellular)
   Genes: SAUSA300_2011

16. methanol:hydrogen-peroxide oxidoreductase, EC 1.11.1.21, 1.11.1.6, 1.11.1.7
   2 H2O + formaldehyde <=> methanol + hydrogen peroxide  (intracellular)
   Genes: SAUSA300_1232

17. Cystathionine L-homocysteine-lyase (deaminating), EC 4.4.1.8
   H2O + cystathionine <=> homocysteine zwitterion + NH4(+) + pyruvate  (intracellular)
   Genes: SAUSA300_0359

18. 2-Acetolactate pyruvate-lyase (carboxylating), EC 2.2.1.6
   pyruvate + 2-Hydroxyethyl-ThPP <=> H(+) + 2-acetyllactate + Thiamine diphosphate  (intracellular)
   Genes: SAUSA300_2007 or SAUSA300_2008 or SAUSA300_2166

19. citrate hydroxymutase, EC 4.2.1.3
   isocitrate(3-) <=> citrate  (intracellular)
   Genes: SAUSA300_1246

20. 3-isopropylmalate dehydratase, EC 4.2.1.33
   (2S)-2-isopropylmalate(2-) <=> (2R,3S)-3-isopropylmalate(2-)  (intracellular)
   Genes: SAUSA300_2012 or SAUSA300_2013

21. BIOMASS_REACTION
   glycine + L-tyrosine zwitterion + L-aspartate(1-) + L-lysinium(1+) + L-threonine zwitterion + L-isoleucine zwitterion + L-leucine zwitterion + L-valine zwitterion + L-argininium(1+) + L-asparagine zwitterion + glutamate(1-) + L-glutamine zwitterion + L-proline + L-histidine zwitterion + L-alanine zwitterion + L-serine + L-cysteine zwitterion + L-methionine zwitterion + L-phenylalanine + L-tryptophan zwitterion + AMP + GMP(3-) + CMP + UMP(2-) + dAMP + dGMP(2-) + dCMP(2-) + dTMP + glycogen + ATP => ADP + phosphate + biomass  (biomass)